flavin biosynthesis I (bacteria and plants) in an organism or community that the file does not name
Subsystem of Leptolyngbya_sp.O-77 (paromita98/RECONSTRUCTION-OF-GENOME-SCALE-METABOLIC-MODEL), a genome-scale metabolic model of an organism or community that the file does not name. It holds 7 reactions and 3 genes.

1. GTP 7,8-8,9-dihydrolase (diphosphate-forming) (rxn00300_c0), EC 3.5.4.25
   3 H2O + GTP => PPi + 3 H+ + Formate + 2,5-Diamino-6-(5'-phosphoribosylamino)-4-pyrimidineone  (cytosol)
   Genes: NZ_AP017367_1_3371442_3369886

2. 2,5-Diamino-6-hydroxy-4-(5-phosphoribosylamino)-pyrimidine 2-aminohydrolase (rxn02475_c0), EC 3.5.4.26
   H2O + H+ + 2,5-Diamino-6-(5'-phosphoribosylamino)-4-pyrimidineone => NH3 + 5-Amino-6--5-phosphoribosylaminouracil  (cytosol)
   Genes: NZ_AP017367_1_4401420_4402478

3. 5-amino-6-(5-phosphoribitylamino)uracil:NADP+ 1'-oxidoreductase (rxn02474_c0), EC 1.1.1.193
   NADP + 5-Amino-6--5-phosphoribitylaminouracil <=> H+ + NADPH + 5-Amino-6--5-phosphoribosylaminouracil  (cytosol)
   Genes: NZ_AP017367_1_4401420_4402478

4. ATP:riboflavin 5'-phosphotransferase (rxn00392_c0), EC 2.7.1.26
   ATP + Riboflavin => H+ + ADP + FMN  (cytosol)
   Genes: NZ_AP017367_1_786464_785616

5. ATP:FMN adenylyltransferase (rxn00122_c0), EC 2.7.7.2
   ATP + FMN <=> PPi + FAD  (cytosol)
   Genes: NZ_AP017367_1_786464_785616

6. D-ribulose 5-phosphate formate-lyase (L-3,4-dihydroxybutan-2-one 4-phosphate-forming) (rxn05040_c0), EC 4.1.99.12
   D-Ribulose5-phosphate => H+ + Formate + 3-4-dihydroxy-2-butanone4-phosphate  (cytosol)
   Genes: NZ_AP017367_1_3371442_3369886

7. 2,5-diamino-6-ribitylamino-4(3H)-pyrimidinone 5'-phosphate deaminase (rxn10506_c0), EC 3.5.4.26
   H2O + H+ + 2,5-diamino-6-ribitylamino-4(3H)-pyrimidinone 5'-phosphate => NH3 + 5-Amino-6--5-phosphoribitylaminouracil  (cytosol)
   Genes: NZ_AP017367_1_4401420_4402478